AGORA2 Capnocytophaga sp CM59: Pyrimidine catabolism
Organism: Capnocytophaga sp CM59
10 reactions and 7 genes.

- dCMP + H2O + H+ <=> dUMP + Ammonium in the cytosol. DCMP Deaminase (EC 3.5.4.12), encoded by HMPREF1154_RS07615. Rhea 22927; KEGG R01663; MetaNetX MNXR97185.
- dUMP + H2O => Deoxyuridine + phosphate in the cytosol. 5-Nucleotidase (dUMP) (EC 3.1.3.5, 3.1.3.89), encoded by (HMPREF1154_RS10845 or HMPREF1154_RS10840) or HMPREF1154_RS01030. Rhea 29358; KEGG R02102; MetaNetX MNXR102028.
- dUTP + H2O => dUMP + H+ + Diphosphate in the cytosol. DUTP Diphosphatase (EC 3.6.1.-, 3.6.1.23, 3.6.1.9), encoded by HMPREF1154_RS07040. Rhea 10251; KEGG R02100; MetaNetX MNXR97822.
- dCMP + H2O => Deoxycytidine + phosphate in the cytosol. 5-Nucleotidase (dCMP) (EC 3.1.3.5, 3.1.3.89), encoded by HMPREF1154_RS10840 or HMPREF1154_RS10845. Rhea 29366; KEGG R01664; MetaNetX MNXR102033.
- Deoxycytidine + H2O + H+ => Deoxyuridine + Ammonium in the cytosol. Deoxycytidine Deaminase (EC 3.5.4.5), encoded by HMPREF1154_RS02480. Rhea 13436; KEGG R02485; MetaNetX MNXR97207.
- CMP + H2O => Cytidine + phosphate in the cytosol. 5-Nucleotidase (CMP) (EC 3.1.3.5, 3.1.3.91), encoded by HMPREF1154_RS10845 or HMPREF1154_RS10840. Rhea 29370; KEGG R00511; MetaNetX MNXR102034.
- Cytidine + H2O + H+ => Ammonium + Uridine in the cytosol. Cytidine Deaminase (EC 3.5.4.5), encoded by HMPREF1154_RS02480. Rhea 16072; KEGG R01878; MetaNetX MNXR97039.
- dTMP + H2O => phosphate + Thymidine in the cytosol. 5-Nucleotidase (dTMP) (EC 3.1.3.35, 3.1.3.5, 3.1.3.89), encoded by HMPREF1154_RS10840 or HMPREF1154_RS10845. Rhea 11083; KEGG R01569; MetaNetX MNXR102035.
- H2O + P1,P4-Bis(5-uridyl) tetraphosphate; UppppU <=> 2 H+ + UMP + UTP in the cytosol. P1,P4-Bis(5-nucleosyl)-tetraphosphate nucleotidohydrolase (EC 3.6.1.17), encoded by HMPREF1154_RS01275. MetaNetX MNXR73713.
- H2O + UMP => phosphate + Uridine in the cytosol. 5-Nucleotidase (UMP) (EC 3.1.3.5), encoded by HMPREF1154_RS10845 or HMPREF1154_RS10840. Rhea 29362; KEGG R00963; MetaNetX MNXR102032.